# De Novo Triacylglycerol Biosynthesis TG(i-20:0/8:0/10:0) (SMP0147685)

Organism: Mus musculus
Category: Metabolite Pathway / Metabolic

## Summary
A triglyceride (TG, triacylglycerol, TAG, or triacylglyceride) is an ester derived from glycerol and three fatty acids. Triglycerides are the main constituents of body fat in humans and other animals, as well as vegetable fat. They are also present in the blood to enable the bidirectional transference of adipose fat and blood glucose from the liver, and are a major component of human skin oils. (Wikipedia) De novo biosynthesis of triglycerides is also known as the phosphatidic acid pathway, and it is mainly associated with the liver and adipose tissue. All membrane-localized enzymes are coloured dark green in the image. First, dihydroxyacetone phosphate (or glycerone phosphate) from glycolysis is used by the cytosolic enzyme glycerol-3-phosphate dehydrogenase [NAD(+)] to synthesize sn-glycerol 3-phosphate. Second, the mitochondrial outer membrane enzyme glycerol-3-phosphate acyltransferase esterifies an acyl-group to the sn-1 position of sn-glycerol 3-phosphate to form 1-acyl-sn-glycerol 3-phosphate (lysophosphatidic acid or LPA). The next three steps are localized to the endoplasmic reticulum membrane. The enzyme 1-acyl-sn-glycerol-3-phosphate acyltransferase converts LPA into phosphatidic acid (1,2-diacyl-sn-glycerol 3-phosphate) by esterifying an acyl-group to the sn-2 position of the glycerol backbone. Next, magnesium-dependent phosphatidate phosphatase catalyzes the conversion of phosphatidic acid into diacylglycerol. Last, the enzyme diacylglycerol O-acyltransferase synthesizes triacylglycerol from diacylglycerol and a fatty acyl-CoA.

## Proteins
Glycerol-3-phosphate dehydrogenase [NAD(+)], cytoplasmic (Gpd1, P13707)

## Metabolites
Coenzyme A; Decanoyl-CoA; DG(i-20:0/8:0/0:0); Dihydroxyacetone phosphate; Glycerol 3-phosphate; Hydrogen Ion; Isoeicosanoyl-CoA; LysoPA(i-20:0/0:0); NAD; NADH; Octanoyl-CoA; PA(i-20:0/8:0); Phosphate; TG(i-20:0/8:0/10:0); Water

## Reactions among these elements
1. Dihydroxyacetone phosphate + NADH => Glycerol 3-phosphate + NAD; catalysed by Glycerol-3-phosphate dehydrogenase [NAD(+)], cytoplasmic (Gpd1)
2. Isoeicosanoyl-CoA + Glycerol 3-phosphate => Coenzyme A + LysoPA(i-20:0/0:0); catalysed by Glycerol-3-phosphate acyltransferase (Gpam)
3. LysoPA(i-20:0/0:0) + Octanoyl-CoA => Coenzyme A + PA(i-20:0/8:0); catalysed by 1-Acyl-sn-glycerol-3-phosphate acyltransferase
4. PA(i-20:0/8:0) + Water => DG(i-20:0/8:0/0:0) + Phosphate; catalysed by Phosphatidate phosphatase
5. DG(i-20:0/8:0/0:0) + Decanoyl-CoA => TG(i-20:0/8:0/10:0) + Coenzyme A; catalysed by Diacylglycerol O-acyltransferase

## References
PMID 3027100, PMID 3755721, PMID 3015943, PMID 1721057, PMID 16682971, PMID 16141072, PMID 9299423, PMID 14656967, PMID 15367102, PMID 11792863, PMID 11138012, PMID 9789033